# Steroid degradation - Mycobacteroides abscessus ATCC 19977
KEGG pathway mab00984
Organism: Mycobacteroides abscessus ATCC 19977 (Prokaryotes > Bacteria > Actinomycetota > Mycobacteroides)
Derived from the reference map by orthology, which does not show that the pathway is active here.
Class: Metabolism > Xenobiotics biodegradation and metabolism

## Reactions
  Cholesterol => Cholest-4-en-3-one. Cholesterol + Oxygen <=> Cholest-4-en-3-one + Hydrogen peroxide (R01459, EC 1.1.3.6). Catalysed by cholesterol oxidase: MAB_3719c, MAB_1232c.
  Cholest-4-en-3-one => Delta4-Dafachronic acid. Cholest-4-en-3-one + 6 Reduced ferredoxin + 6 H+ + 3 Oxygen <=> Delta4-Dafachronic acid + 6 Oxidized ferredoxin + 4 H2O (R11357, EC 1.14.15.29). Catalysed by cholest-4-en-3-one 26-monooxygenase: MAB_0611, MAB_0613, MAB_0101, MAB_1211c.
  Androstenedione => Androsta-1,4-diene-3,17-dione. Androstenedione + Acceptor <=> Androsta-1,4-diene-3,17-dione + Reduced acceptor (R09884, EC 1.3.99.4). Catalysed by 3-oxosteroid 1-dehydrogenase: MAB_0081, MAB_0622c.
  Androsta-1,4-diene-3,17-dione => 9alpha-Hydroxyandrosta-1,4-diene-3,17-dione. Androsta-1,4-diene-3,17-dione + 2 Reduced ferredoxin + 2 H+ + Oxygen <=> 9alpha-Hydroxyandrosta-1,4-diene-3,17-dione + 2 Oxidized ferredoxin + H2O (R09860, EC 1.14.15.30). Catalysed by 3-ketosteroid 9alpha-monooxygenase subunit A: MAB_0726, MAB_4173, MAB_0080c; 3-ketosteroid 9alpha-monooxygenase subunit B: MAB_0583c.
  3-Hydroxy-9,10-secoandrosta-1,3,5(10)-triene-9,17-dione => 3,4-Dihydroxy-9,10-secoandrosta-1,3,5(10)-triene-9,17-dione. 3-Hydroxy-9,10-secoandrosta-1,3,5(10)-triene-9,17-dione + Reduced FMN + Oxygen <=> 3,4-Dihydroxy-9,10-secoandrosta-1,3,5(10)-triene-9,17-dione + FMN + H2O (R09819, EC 1.14.14.12). Catalysed by 3-hydroxy-9,10-secoandrosta-1,3,5(10)-triene-9,17-dione monooxygenase: MAB_0584, MAB_0075; 3-hydroxy-9,10-secoandrosta-1,3,5(10)-triene-9,17-dione monooxygenase reductase component: MAB_0586.
  3,4-Dihydroxy-9,10-secoandrosta-1,3,5(10)-triene-9,17-dione => 3-Hydroxy-5,9,17-trioxo-4,5:9,10-disecoandrosta-1(10),2-dien-4-oate. 3,4-Dihydroxy-9,10-secoandrosta-1,3,5(10)-triene-9,17-dione + Oxygen <=> 3-Hydroxy-5,9,17-trioxo-4,5:9,10-disecoandrosta-1(10),2-dien-4-oate (R04597, EC 1.13.11.25). Catalysed by 3,4-dihydroxy-9,10-secoandrosta-1,3,5(10)-triene-9,17-dione 4,5-dioxygenase: MAB_0585, MAB_0076.
  3-[(3aS,4S,7aS)-7a-Methyl-1,5-dioxo-octahydro-1H-inden-4-yl]propanoate => 3-[(3aS,4S,7aS)-7a-Methyl-1,5-dioxo-octahydro-1H-inden-4-yl]propanoyl-CoA. ATP + 3-[(3aS,4S,7aS)-7a-Methyl-1,5-dioxo-octahydro-1H-inden-4-yl]propanoate + CoA <=> AMP + Diphosphate + 3-[(3aS,4S,7aS)-7a-Methyl-1,5-dioxo-octahydro-1H-inden-4-yl]propanoyl-CoA (R10769, EC 6.2.1.41). Catalysed by HIP---CoA ligase: MAB_0596c.
  5alpha-Androstane-3,17-dione => Androstenedione. 5alpha-Androstane-3,17-dione + Acceptor <=> Androstenedione + Reduced acceptor (R01834, EC 1.3.99.5). Catalysed by 3-oxo-5alpha-steroid 4-dehydrogenase: MAB_0623.
  5-Androstene-3,17-dione <=> Androstenedione (R09955, EC 5.3.3.1). Catalysed by steroid Delta-isomerase: MAB_1206, MAB_4170.
